Slophii42_110 (maureencarey/paradigm): Cofactor and Prosthetic Group Biosynthesis
Organism: an organism or community that the file does not name
35 reactions and 33 genes.
The model file names no subsystems; reactions are grouped by the subsystem or pathway that their identifiers have in BiGG, VMH, KEGG or MetaCyc, so a group may be only a fragment of its pathway.

- D-Erythrose 4-phosphate + H2O + NAD+ -> 4-Phospho-D-erythronate + 2 H+ + NADH in the cytoplasm. Erythrose 4-phosphate dehydrogenase (EC 1.2.1.72), encoded by SLOPH_399-t26_1-p1.
- ATP + L-Glutamate + TRNA (Glu) -> AMP + L-Glutamyl-tRNA(Glu) + Diphosphate in the cytoplasm. Glutamyl-tRNA synthetase (EC 6.1.1.24, 6.1.1.17), encoded by SLOPH_394-t26_1-p1.
- Oxidized glutathione + H+ + NADPH -> 2 Reduced glutathione + NADP+ in the cytoplasm. Glutathione oxidoreductase (EC 1.8.1.7), encoded by SLOPH_395-t26_1-p1 or SLOPH_396.
- Formaldehyde + Reduced glutathione -> Hydroxymethylglutathione in the cytoplasm. Formaldehyde glutathione ligase (spontaneous) (EC 4.4.1.22), encoded by SLOPH_73.
- ATP + H+ + MoaD Protein with carboxylate -> MoaD Protein with bound AMP + Diphosphate in the cytoplasm. Molybdopterin synthase sulfurylase, encoded by SLOPH_2038-t26_1-p1 or SLOPH_2282-t26_1-p1 or SLOPH_2324-t26_1-p1.
- IscS with bound sulfur + MoaD Protein with bound AMP + NADH -> AMP + IscS sulfur acceptor protein + MoaD Protein with thiocarboxylate + NAD+ in the cytoplasm. MoaD sulfuration (nadh, assumed), encoded by SLOPH_249-t26_1-p1.
- L-Cysteine + IscS sulfur acceptor protein -> L-Alanine + IscS with bound sulfur in the cytoplasm. ISC Cysteine desulfuration, encoded by SLOPH_249-t26_1-p1.
- L-Alanine + Pimeloyl-[acyl-carrier protein] -> 8-Amino-7-oxononanoate + Acyl carrier protein + CO2 in the cytoplasm. 8-amino-7-oxononanoate synthase (EC 2.3.1.47), encoded by SLOPH_1618-t26_1-p1.
- L-Alanine + H+ + Pimeloyl-CoA -> 8-Amino-7-oxononanoate + CO2 + CoA in the cytoplasm. 8-amino-7-oxononanoate synthase (EC 2.3.1.47), encoded by SLOPH_1618-t26_1-p1 or SLOPH_1619-t26_1-p1.
- L-Alanine + Pyridoxal 5'-phosphate -> Pyridoxamine 5'-phosphate + Pyruvate in the cytoplasm. Alanine transaminase, encoded by SLOPH_1615-t26_1-p1 or SLOPH_1616-t26_1-p1.
- H2O + O2 + Pyridoxamine 5'-phosphate -> Hydrogen peroxide + Ammonium + Pyridoxal 5'-phosphate in the cytoplasm. Pyridoxamine 5'-phosphate oxidase (EC 1.4.3.5), encoded by SLOPH_131-t26_1-p1.
- D-Alanine + Pyridoxal 5'-phosphate -> Pyridoxamine 5'-phosphate + Pyruvate in the cytoplasm. D-alanine transaminase, encoded by SLOPH_1615-t26_1-p1 or SLOPH_1616-t26_1-p1.
- Glyceraldehyde 3-phosphate + H+ + Pyruvate -> CO2 + 1-deoxy-D-xylulose 5-phosphate in the cytoplasm. 1-deoxy-D-xylulose 5-phosphate synthase (EC 2.2.1.7), encoded by SLOPH_1821.
- ATP + L-Cysteine + 1-deoxy-D-xylulose 5-phosphate + L-Tyrosine -> 4-Hydroxy-benzyl alcohol + 4-Methyl-5-(2-phosphoethyl)-thiazole + L-Alanine + AMP + CO2 + H2O + H+ + Diphosphate in the cytoplasm. Thiazole phosphate synthesis, encoded by (SLOPH_2185-t26_1-p1 and SLOPH_249-t26_1-p1) or (SLOPH_2324-t26_1-p1 and SLOPH_249-t26_1-p1) or SLOPH_2185-t26_1-p1 or SLOPH_2324-t26_1-p1 or SLOPH_249-t26_1-p1.
- ATP + Dehydroglycine + 1-deoxy-D-xylulose 5-phosphate + H+ + IscS with bound sulfur + NADPH -> 4-Methyl-5-(2-phosphoethyl)-thiazole + AMP + CO2 + 2 H2O + IscS sulfur acceptor protein + NADP+ + Diphosphate in the cytoplasm. Thiazole phosphate synthesis, encoded by (SLOPH_2185-t26_1-p1 and SLOPH_249-t26_1-p1) or (SLOPH_2324-t26_1-p1 and SLOPH_249-t26_1-p1) or SLOPH_2185-t26_1-p1 or SLOPH_2324-t26_1-p1 or SLOPH_249-t26_1-p1.
- FADH2 + 2 Fe2+ + 2 IscS with bound sulfur + IscU scaffold protein -> FAD + 6 H+ + 2 IscS sulfur acceptor protein + IscU with bound [2Fe-2S] cluster in the cytoplasm. ISC [2Fe-2S] Synthesis, encoded by (SLOPH_1232-t26_1-p1 and SLOPH_249-t26_1-p1) or SLOPH_1232-t26_1-p1 or SLOPH_249-t26_1-p1.
- FADH2 + 2 Fe2+ + 2 IscS with bound sulfur + IscU with bound [2Fe-2S] cluster -> FAD + 6 H+ + 2 IscS sulfur acceptor protein + IscU with two bound [2Fe-2S] clusters in the cytoplasm. ISC [2Fe-2S] Synthesis II, encoded by (SLOPH_1232-t26_1-p1 and SLOPH_249-t26_1-p1) or SLOPH_1232-t26_1-p1 or SLOPH_249-t26_1-p1.
- FADH2 + 2 H+ + IscU with two bound [2Fe-2S] clusters -> FAD + IscU with bound [4Fe-4S] cluster in the cytoplasm. ISC [4Fe-4S] Reduction, encoded by SLOPH_1232-t26_1-p1.
- 4 H+ + IscU with bound [4Fe-4S] cluster -> [4Fe-4S] iron-sulfur cluster + IscU scaffold protein in the cytoplasm. ISC [4Fe-4S] Transfer, encoded by SLOPH_1232-t26_1-p1.
- [2Fe-1S] desulfurated iron-sulfur cluster + IscS with bound sulfur + IscU scaffold protein -> 4 H+ + IscS sulfur acceptor protein + IscU with bound [2Fe-2S] cluster in the cytoplasm. ISC [2Fe-2S] regeneration, encoded by (SLOPH_1232-t26_1-p1 and SLOPH_249-t26_1-p1) or SLOPH_1232-t26_1-p1 or SLOPH_249-t26_1-p1.
- 4 H+ + IscU with bound [2Fe-2S] cluster -> [2Fe-2S] iron-sulfur cluster + IscU scaffold protein in the cytoplasm. ISC [2Fe-2S] Transfer, encoded by SLOPH_1232-t26_1-p1.
- Beta-Alanine + ATP + (R)-Pantoate -> AMP + H+ + (R)-Pantothenate + Diphosphate in the cytoplasm. Pantothenate synthase (EC 6.3.2.1), encoded by SLOPH_254-t26_1-p1.
- H+ + NADPH + 3-Oxo-glutaryl-[acyl-carrier protein] methyl ester -> 3-Hydroxyglutaryl-[acyl-carrier protein] methyl ester + NADP+ in the cytoplasm. 3-Oxo-glutaryl-[ACP] methyl ester reductase, encoded by SLOPH_1643-t26_1-p1.
- H+ + NADPH + 3-Oxo-pimeloyl-[acyl-carrier protein] methyl ester -> 3-Hydroxypimeloyl-[acyl-carrier protein] methyl ester + NADP+ in the cytoplasm. 3-Oxo-pimeloyl-[ACP] methyl ester reductase, encoded by SLOPH_1643-t26_1-p1.
- 7,8-Dihydrofolate + H+ + NADPH -> NADP+ + 5,6,7,8-Tetrahydrofolate in the cytoplasm. Dihydrofolate reductase (EC 1.5.1.3), encoded by SLOPH_1953-t26_1-p1.
- ATP + L-Cysteine + L-Glutamate -> ADP + Gamma-L-Glutamyl-L-cysteine + H+ + Phosphate in the cytoplasm. Gamma-glutamylcysteine synthetase (EC 6.3.2.2), encoded by SLOPH_380-t26_1-p1.
- Geranyl diphosphate + Isopentenyl diphosphate -> Farnesyl diphosphate + Diphosphate in the cytoplasm. Geranyltranstransferase (EC 2.5.1.10), encoded by SLOPH_2041-t26_1-p1.
- Farnesyl diphosphate + 8 Isopentenyl diphosphate -> 8 Diphosphate + Undecaprenyl diphosphate in the cytoplasm. Undecaprenyl diphosphate synthase (EC 2.5.1.31), encoded by SLOPH_2041-t26_1-p1.
- 2-Amino-4-hydroxy-6-(erythro-1,2,3-trihydroxypropyl)dihydropteridine triphosphate + H2O -> Dihydroneopterin monophosphate + H+ + Diphosphate in the cytoplasm. Dihydroneopterin triphosphate pyrophosphatase (EC 3.6.1.67), encoded by SLOPH_150-t26_1-p1 or SLOPH_2606-t26_1-p1.
- Dihydroneopterin monophosphate + H2O -> Dihydroneopterin + Phosphate in the cytoplasm. Dihydroneopterin monophosphate dephosphorylase (EC 3.6.1.-), encoded by SLOPH_139-t26_1-p1 or SLOPH_150-t26_1-p1 or SLOPH_2606-t26_1-p1.
- O2 + Pyridoxine 5'-phosphate -> Hydrogen peroxide + Pyridoxal 5'-phosphate in the cytoplasm. Pyridoxine 5'-phosphate oxidase (EC 1.4.3.5), encoded by SLOPH_131-t26_1-p1.
- H2O + Thiamine diphosphate -> H+ + Phosphate + Thiamin monophosphate in the cytoplasm. Thiamin pyrophosphatase (EC 3.6.1.-, 3.6.1.15), encoded by SLOPH_1548 or SLOPH_1376 or SLOPH_1648 or SLOPH_141 or SLOPH_122.
- 4-(cytidine 5'-diphospho)-2-C-methyl-D-erythritol + ATP -> 2-phospho-4-(cytidine 5'-diphospho)-2-C-methyl-D-erythritol + ADP + H+ in the cytoplasm. 4-(cytidine 5'-diphospho)-2-C-methyl-D-erythritol kinase (EC 2.7.1.148), encoded by SLOPH_794.
- D-biotin d-sulfoxide + H+ + NADPH -> Biotin + H2O + NADP+ in the cytoplasm. Biotin sulfoxide reductase (EC 1.-.-.-), encoded by SLOPH_124.
- ATP + Dephospho-CoA -> ADP + CoA + H+ in the cytoplasm. Dephospho-CoA kinase (EC 2.7.1.24), encoded by SLOPH_269.

Genes: SLOPH_399-t26_1-p1, SLOPH_394-t26_1-p1, SLOPH_395-t26_1-p1, SLOPH_396, SLOPH_1232-t26_1-p1, SLOPH_249-t26_1-p1, SLOPH_2038-t26_1-p1, SLOPH_2282-t26_1-p1, SLOPH_2324-t26_1-p1, SLOPH_254-t26_1-p1, SLOPH_2185-t26_1-p1, SLOPH_1618-t26_1-p1, SLOPH_139-t26_1-p1, SLOPH_150-t26_1-p1, SLOPH_2606-t26_1-p1, SLOPH_1643-t26_1-p1, SLOPH_131-t26_1-p1, SLOPH_2041-t26_1-p1, SLOPH_1619-t26_1-p1, SLOPH_1615-t26_1-p1, SLOPH_1616-t26_1-p1, SLOPH_1953-t26_1-p1, SLOPH_380-t26_1-p1, SLOPH_1548, SLOPH_1376, SLOPH_1648, SLOPH_141, SLOPH_122, SLOPH_73, SLOPH_794, SLOPH_124, SLOPH_1821, SLOPH_269